# De Novo Triacylglycerol Biosynthesis TG(22:0/20:0/a-25:0) (PW143762)

Organism: Mus musculus
Category: Metabolic
Propagated by homology from PW037096

## Reactions among these elements
1. Dihydroxyacetone phosphate + NADH => Glycerol 3-phosphate + NAD; catalyst: Glycerol-3-phosphate dehydrogenase [NAD(+)], cytoplasmic (Gpd1)
2. Docosanoyl-CoA + Glycerol 3-phosphate => Coenzyme A + LysoPA(22:0/0:0); catalyst: Glycerol-3-phosphate acyltransferase (Gpam)
3. LysoPA(22:0/0:0) + Eicosanoyl-CoA => Coenzyme A + PA(22:0/20:0); catalyst: 1-Acyl-sn-glycerol-3-phosphate acyltransferase
4. PA(22:0/20:0) + Water => DG(22:0/20:0/0:0) + Phosphate; catalyst: Phosphatidate phosphatase
5. DG(22:0/20:0/0:0) + Anteisopentacosanoyl-CoA => TG(22:0/20:0/a-25:0) + Coenzyme A; catalyst: Diacylglycerol O-acyltransferase

## Proteins
Glycerol-3-phosphate dehydrogenase [NAD(+)], cytoplasmic (Gpd1, P13707); Glycerol-3-phosphate dehydrogenase [NAD(+)], cytoplasmic (Gpd1, Q5DTS5); Glycerol-3-phosphate acyltransferase; 1-acyl-sn-glycerol-3-phosphate acyltransferase

## Genes in the diagram
Gpam, Agpat1, Lpin1, Dgat1

## Metabolites
Anteisopentacosanoyl-CoA; Coenzyme A; DG(22:0/20:0/0:0); Dihydroxyacetone phosphate; Docosanoyl-CoA; Eicosanoyl-CoA; Glycerol 3-phosphate; Hydrogen Ion; LysoPA(22:0/0:0); NAD; NADH; PA(22:0/20:0); Phosphate; TG(22:0/20:0/a-25:0); Water

## Summary
A triglyceride (TG, triacylglycerol, TAG, or triacylglyceride) is an ester derived from glycerol and three fatty acids. Triglycerides are the main constituents of body fat in humans and other animals, as well as vegetable fat. They are also present in the blood to enable the bidirectional transference of adipose fat and blood glucose from the liver, and are a major component of human skin oils. (Wikipedia) De novo biosynthesis of triglycerides is also known as the phosphatidic acid pathway, and it is mainly associated with the liver and adipose tissue. All membrane-localized enzymes are coloured dark green in the image. First, dihydroxyacetone phosphate (or glycerone phosphate) from glycolysis is used by the cytosolic enzyme glycerol-3-phosphate dehydrogenase [NAD(+)] to synthesize sn-glycerol 3-phosphate. Second, the mitochondrial outer membrane enzyme glycerol-3-phosphate acyltransferase esterifies an acyl-group to the sn-1 position of sn-glycerol 3-phosphate to form 1-acyl-sn-glycerol 3-phosphate (lysophosphatidic acid or LPA). The next three steps are localized to the endoplasmic reticulum membrane. The enzyme 1-acyl-sn-glycerol-3-phosphate acyltransferase converts LPA into phosphatidic acid (1,2-diacyl-sn-glycerol 3-phosphate) by esterifying an acyl-group to the sn-2 position of the glycerol backbone. Next, magnesium-dependent phosphatidate phosphatase catalyzes the conversion of phosphatidic acid into diacylglycerol. Last, the enzyme diacylglycerol O-acyltransferase synthesizes triacylglycerol from diacylglycerol and a fatty acyl-CoA.